N10-formyl-tetrahydrofolate biosynthesis in Bifidobacterium longum NCC2705
Subsystem of Generated by homology with MetaCyc database (JunGeng/Microbiota-D3), a genome-scale metabolic model of Bifidobacterium longum NCC2705. It holds 4 reactions and 3 genes.

1. 5,10-methylenetetrahydrofolate reductase;methylene tetrahydrofolate reductase (1.5.1.20-RXN), EC 1.5.1.20
   (-)CH2H4folate + NADH + H+ => 5-METHYL-THF-GLU-N + NAD+  (system)
   Genes: NP_695976.1

2. dTMP synthase;thymidylate synthase;5,10-methylenetetrahydrofolate:dUMP C-methyltransferase (THYMIDYLATESYN-RXN), EC 2.1.1.45
   dUMP + (-)CH2H4folate => DIHYDROFOLATE-GLU-N + dTMP  (system)
   Genes: NP_696816.1

3. NADP-dependent methylene tetrahydrofolate dehydrogenase;NADP+-dependent methylenetetrahydrofolate dehydrogenase;NADP-dependent methylenetetrahydrofolate dehydrogenase;5,10-methylenetetrahydrofolate:NADP+ oxidoreductase (METHYLENETHFDEHYDROG-NADP-RXN), EC 1.5.1.5
   (-)CH2H4folate + NADP+ <=> 5-10-METHENYL-THF-GLU-N + NADPH  (system)
   Genes: NP_696165.1

4. methenyl tetrahydrofolate cyclohydrolase;methenyltetrahydrofolate cyclohydrolase;5,10-methenyltetrahydrofolate 5-hydrolase (decyclizing);5,10-methenyl-tetrahydropteroyl-[gamma-Glu] 5-hydrolase (decyclizing) (METHENYLTHFCYCLOHYDRO-RXN), EC 3.5.4.9
   5-10-METHENYL-THF-GLU-N + H2O <=> FORMYL-THF-GLU-N + H+  (system)
   Genes: NP_696165.1

Genes: NP_695976.1, NP_696816.1, NP_696165.1